Galactose metabolism in Staphylococcus aureus M0001
Subsystem of AGORA2 Staphylococcus aureus M0001, a genome-scale metabolic model of Staphylococcus aureus M0001, version 2.01. It holds 9 reactions and 6 genes.

- H2O + Lactose 6-phosphate <-> 6-Phospho-D-galactose + D-glucose in the cytosol. 6-phospho-beta-galactosidase (EC 3.2.1.85), no gene assigned.
- H2O + Lactose 6-phosphate <-> 6-Phospho-D-galactose + beta D-glucose in the cytosol. 6-phospho-beta-galactosidase (EC 3.2.1.85), encoded by SWC_RS12370.
- 6-Phospho-D-galactose <-> D-Tagatose 6-phosphate in the cytosol. galactose-6-phosphate isomerase (EC 5.3.1.26), no gene assigned.
- Galactitol 1-phosphate + NAD+ <-> H+ + NADH + D-Tagatose 6-phosphate in the cytosol. Galactitol-1-phosphate dehydrogenase (EC 1.1.1.251), encoded by SWC_RS16085.
- ATP + D-Galactose -> ADP + D-galactopyranose 1-phosphate + H+ in the cytosol. Galactokinase (EC 2.7.1.6), no gene assigned.
- D-galactopyranose 1-phosphate + UDPglucose <-> D-Glucose 1-phosphate + UDP-D-galactose(2-) in the cytosol. UDPglucose-Hexose-1-Phosphate Uridylyltransferase (EC 2.7.7.12), no gene assigned.
- D-Glucose 1-phosphate + H+ + UTP <-> Diphosphate + UDPglucose in the cytosol. UTP-Glucose-1-Phosphate Uridylyltransferase (EC 2.7.7.9), encoded by SWC_RS13865.
- UDPglucose <-> UDP-D-galactose(2-) in the cytosol. UDPglucose 4-Epimerase (EC 5.1.3.2), encoded by SWC_RS15490 or SWC_RS15665.
- D-Tagatose 1,6-biphosphate <-> Dihydroxyacetone phosphate + Glyceraldehyde 3-phosphate in the cytosol. Tagatose-bisphosphate aldolase (EC 4.1.2.40), encoded by SWC_RS12385.